De Novo Triacylglycerol Biosynthesis TG(18:0/18:0/20:1(11Z)) (SMP0065805, PW066815)

Organism: Mus musculus
Category: Metabolite Pathway / Metabolic
Propagated by homology from SMP0015941

Summary:
A triglyceride (TG, triacylglycerol, TAG, or triacylglyceride) is an ester derived from glycerol and three fatty acids. Triglycerides are the main constituents of body fat in humans and other animals, as well as vegetable fat. They are also present in the blood to enable the bidirectional transference of adipose fat and blood glucose from the liver, and are a major component of human skin oils (Wikipedia). De novo biosynthesis of triglycerides is also known as the phosphatidic acid pathway, and it is mainly associated with the liver and adipose tissue. All membrane-localized enzymes are coloured dark green in the image. First, dihydroxyacetone phosphate (or glycerone phosphate) from glycolysis is used by the cytosolic enzyme glycerol-3-phosphate dehydrogenase [NAD(+)] to synthesize sn-glycerol 3-phosphate. Second, the mitochondrial outer membrane enzyme glycerol-3-phosphate acyltransferase esterifies an acyl-group to the sn-1 position of sn-glycerol 3-phosphate to form 1-acyl-sn-glycerol 3-phosphate (lysophosphatidic acid or LPA). The next three steps are localized to the endoplasmic reticulum membrane. The enzyme 1-acyl-sn-glycerol-3-phosphate acyltransferase converts LPA into phosphatidic acid (1,2-diacyl-sn-glycerol 3-phosphate) by esterifying an acyl-group to the sn-2 position of the glycerol backbone. Next, magnesium-dependent phosphatidate phosphatase catalyzes the conversion of phosphatidic acid into diacylglycerol. Last, the enzyme diacylglycerol O-acyltransferase synthesizes triacylglycerol from diacylglycerol and a fatty acyl-CoA.

Steps:
1. NADH + Dihydroxyacetone phosphate + Hydrogen Ion => NAD + Glycerol 3-phosphate; enzyme: Glycerol-3-phosphate dehydrogenase [NAD(+)], cytoplasmic (Gpd1)
2. Stearoyl-CoA + Glycerol 3-phosphate => Coenzyme A + LPA(18:0/0:0); enzyme: Glycerol-3-phosphate acyltransferase 1, mitochondrial (Gpam)
3. Transport: LPA(18:0/0:0) [Mitochondrial Outer Membrane] => LPA(18:0/0:0) [Endoplasmic Reticulum Membrane]
4. Stearoyl-CoA + LPA(18:0/0:0) => Coenzyme A + PA(18:0/18:0); enzyme: 1-acyl-sn-glycerol-3-phosphate acyltransferase beta (Agpat2)
5. Water + PA(18:0/18:0) => DG(18:0/18:0/0:0) + Phosphate; enzyme: Phosphatidate phosphatase LPIN1 (Lpin1)
6. Gondoyl-CoA + DG(18:0/18:0/0:0) => Coenzyme A + TG(18:0/18:0/20:1(11Z))[iso3]; enzyme: Diacylglycerol O-acyltransferase 1 (Dgat1)

Linked pathways:
Glycolysis via Dihydroxyacetone phosphate

Proteins:
Diacylglycerol O-acyltransferase 1 (Dgat1, Q9Z2A7); Glycerol-3-phosphate acyltransferase 1, mitochondrial (Gpam, Q61586); Phosphatidate phosphatase LPIN1 (Lpin1, Q91ZP3); 1-acyl-sn-glycerol-3-phosphate acyltransferase beta (Agpat2, Q8K3K7); Glycerol-3-phosphate dehydrogenase [NAD(+)], cytoplasmic (Gpd1, P13707)

Metabolites:
Coenzyme A; DG(18:0/18:0/0:0); Dihydroxyacetone phosphate; Glycerol 3-phosphate; Gondoyl-CoA; Hydrogen Ion; LPA(18:0/0:0); NAD; NADH; PA(18:0/18:0); Phosphate; Stearoyl-CoA; TG(18:0/18:0/20:1(11Z))[iso3]; Water

References:
PMID 8944226, PMID 3027100, PMID 3755721, PMID 3015943, PMID 11792863, PMID 11138012, PMID 16141072